163665.0 (lanl/friendlyNets): Methane metabolism
Organism: Dysgonomonas mossii
5 reactions and 4 genes.
The model file names no subsystems; reactions are grouped by the subsystem or pathway that their identifiers have in BiGG, VMH, KEGG or MetaCyc, so a group may be only a fragment of its pathway.

1. methanol:NAD+ oxidoreductase, EC 1.1.1.244
   Methanol + NAD -> NADH + Formaldehyde + H+  (cytosol)

2. S-(hydroxymethyl)glutathione synthase, EC 4.4.1.22
   Formaldehyde + GSH <-> S-(Hydroxymethyl)glutathione  (cytosol)

3. ATP:D-fructose-6-phosphate 1-phosphotransferase, EC 2.7.1.11
   D-fructose-6-phosphate + ATP -> D-fructose-1,6-bisphosphate + ADP + H+  (cytosol)
   Genes: MBN9300789.1

4. D-Fructose-1,6-bisphosphate 1-phosphohydrolase, EC 3.1.3.11
   H2O + D-fructose-1,6-bisphosphate -> Phosphate + D-fructose-6-phosphate  (cytosol)
   Genes: MBN9301436.1

5. D-fructose-1,6-bisphosphate D-glyceraldehyde-3-phosphate-lyase (glycerone-phosphate-forming), EC 4.1.2.13
   D-fructose-1,6-bisphosphate <-> Glycerone-phosphate + Glyceraldehyde3-phosphate  (cytosol)
   Genes: MBN9303351.1 or MBN9303554.1